# De Novo Triacylglycerol Biosynthesis TG(24:0/20:1(11Z)/24:0) (SMP0020303, PW021178)

Organism: Homo sapiens
Category: Metabolic

## Reactions and transport
1. NADH + Dihydroxyacetone phosphate + Hydrogen Ion => NAD + Glycerol 3-phosphate; enzyme: Glycerol-3-phosphate dehydrogenase [NAD(+)], cytoplasmic (GPD1)
2. Tetracosanoyl-CoA + Glycerol 3-phosphate => Coenzyme A + LPA(24:0/0:0); enzyme: Glycerol-3-phosphate acyltransferase 1, mitochondrial (GPAM)
3. Gondoyl-CoA + LPA(24:0/0:0) => Coenzyme A + PA(24:0/20:1(11Z)); enzyme: 1-acyl-sn-glycerol-3-phosphate acyltransferase alpha (AGPAT1)
4. Water + PA(24:0/20:1(11Z)) => Phosphate + DG(24:0/20:1(11Z)/0:0); enzyme: Phosphatidate phosphatase LPIN1 (LPIN1)
5. Tetracosanoyl-CoA + DG(24:0/20:1(11Z)/0:0) => Coenzyme A + TG(24:0/20:1(11Z)/24:0); enzyme: Diacylglycerol O-acyltransferase 1 (DGAT1)

## Linked pathways
Glycolysis via Dihydroxyacetone phosphate

## Proteins
Glycerol-3-phosphate acyltransferase 1, mitochondrial (GPAM, Q9HCL2); Glycerol-3-phosphate dehydrogenase [NAD(+)], cytoplasmic (GPD1, P21695); 1-acyl-sn-glycerol-3-phosphate acyltransferase alpha (AGPAT1, Q99943); Diacylglycerol O-acyltransferase 1 (DGAT1, O75907); Phosphatidate phosphatase LPIN1 (LPIN1, Q14693)

## Metabolites
Coenzyme A; DG(24:0/20:1(11Z)/0:0); Dihydroxyacetone phosphate; Glycerol 3-phosphate; Gondoyl-CoA; Hydrogen Ion; LPA(24:0/0:0); NAD; NADH; PA(24:0/20:1(11Z)); Phosphate; TG(24:0/20:1(11Z)/24:0); Tetracosanoyl-CoA; Water

## Summary
A triglyceride (TG, triacylglycerol, TAG, or triacylglyceride) is an ester derived from glycerol and three fatty acids. Triglycerides are the main constituents of body fat in humans and other animals, as well as vegetable fat. They are also present in the blood to enable the bidirectional transference of adipose fat and blood glucose from the liver, and are a major component of human skin oils. (Wikipedia) De novo biosynthesis of triglycerides is also known as the phosphatidic acid pathway, and it is mainly associated with the liver and adipose tissue. All membrane-localized enzymes are coloured dark green in the image. First, dihydroxyacetone phosphate (or glycerone phosphate) from glycolysis is used by the cytosolic enzyme glycerol-3-phosphate dehydrogenase [NAD(+)] to synthesize sn-glycerol 3-phosphate. Second, the mitochondrial outer membrane enzyme glycerol-3-phosphate acyltransferase esterifies an acyl-group to the sn-1 position of sn-glycerol 3-phosphate to form 1-acyl-sn-glycerol 3-phosphate (lysophosphatidic acid or LPA). The next three steps are localized to the endoplasmic reticulum membrane. The enzyme 1-acyl-sn-glycerol-3-phosphate acyltransferase converts LPA into phosphatidic acid (1,2-diacyl-sn-glycerol 3-phosphate) by esterifying an acyl-group to the sn-2 position of the glycerol backbone. Next, magnesium-dependent phosphatidate phosphatase catalyzes the conversion of phosphatidic acid into diacylglycerol. Last, the enzyme diacylglycerol O-acyltransferase synthesizes triacylglycerol from diacylglycerol and a fatty acyl-CoA.

## References
PMID 18238778, PMID 21873652, PMID 16214399, PMID 8944226, PMID 24549054, PMID 7772607, PMID 14702039, PMID 17974005